UDP-N-acetyl-D-galactosamine biosynthesis II in Limosilactobacillus vaginalis DSM 5837 = ATCC 49540
Subsystem of Generated by homology with MetaCyc database (JunGeng/Microbiota-D3), a genome-scale metabolic model of Limosilactobacillus vaginalis DSM 5837 = ATCC 49540. It holds 3 reactions and 4 genes.

1. glucokinase;alpha-D-glucopyranose 6-kinase;ATP:D-glucose 6-phosphotransferase;hexokinase (GLUCOKIN-RXN), EC 2.7.1.1, 2.7.1.2
   ATP + D-Glucose → ADP + D-glucose-6-phosphate + H+  (system)
   Genes: N4627_RS08530 [WP_003716459.1] or N4627_RS06160 [WP_003717306.1]
   Rhea 17825; KEGG R01786, R00299

2. UDP-N-acetylglucosamine pyrophosphorylase;N-acetylglucosamine-1-phosphate uridylyltransferase;N-acetylglucosamine-1-phosphate uridyltransferase;UDP-N-acetylglucosamine diphosphorylase (NAG1P-URIDYLTRANS-RXN), EC 2.7.7.23
   N-acetyl-alpha-D-glucosamine 1-phosphate + H+ + UTP → diphosphate + UDP-N-acetyl-alpha-D-glucosamine  (system)
   Genes: WP_003717818.1
   Rhea 13510; KEGG R00416

3. UDP-N-acetylglucosamine C4-epimerase;UDP-N-acetylgalactosamine 4-epimerase;UDP-N-acetylglucosamine 4-epimerase;UDP-N-acetylglucosamine 4'-epimerase;UDP-N-acetyl-glucosamine 4-epimerase (UDP-N-ACETYLGLUCOSAMINE-4-EPIMERASE-RXN), EC 5.1.3.7
   UDP-N-acetyl-alpha-D-glucosamine ⇌ UDP-N-acetyl-alpha-D-galactosamine  (system)
   Genes: WP_003717481.1
   Rhea 20520; KEGG R00418

Genes: N4627_RS08530, N4627_RS06160, WP_003717481.1, WP_003717818.1